Biosynthesis of secondary metabolites - Providencia alcalifaciens (part 2 of 3)
KEGG pathway pala01110
Organism: Providencia alcalifaciens (Prokaryotes > Bacteria > Enterobacteria > Providencia)
Projected from a reference pathway through KEGG orthologs, so not all of it need apply to this organism.

Threonine biosynthesis, aspartate => homoserine => threonine (module M00018, complete in this genome):
2) 4-Phospho-L-aspartate <=> L-Aspartate 4-semialdehyde. L-Aspartate 4-semialdehyde + Orthophosphate + NADP+ <=> 4-Phospho-L-aspartate + NADPH + H+ (R02291, EC 1.2.1.11). Catalysed by aspartate-semialdehyde dehydrogenase: asd (CO695_04670).
3) L-Aspartate 4-semialdehyde <=> L-Homoserine. L-Homoserine + NAD+ <=> L-Aspartate 4-semialdehyde + NADH + H+ (R01773, EC 1.1.1.3). Catalysed by bifunctional aspartokinase / homoserine dehydrogenase 1: CO695_01660; bifunctional aspartokinase / homoserine dehydrogenase 2: metL. Alternatively: L-Homoserine + NADP+ <=> L-Aspartate 4-semialdehyde + NADPH + H+ (R01775, EC 1.1.1.3). Catalysed by bifunctional aspartokinase / homoserine dehydrogenase 1: CO695_01660; bifunctional aspartokinase / homoserine dehydrogenase 2: metL.
4) L-Homoserine <=> O-Phospho-L-homoserine. ATP + L-Homoserine <=> ADP + O-Phospho-L-homoserine (R01771, EC 2.7.1.39). Catalysed by homoserine kinase: CO695_01655.
5) O-Phospho-L-homoserine <=> L-Threonine. O-Phospho-L-homoserine + H2O <=> L-Threonine + Orthophosphate (R01466, EC 4.2.3.1). Catalysed by threonine synthase: CO695_01650.

Glyoxylate cycle (module M00012, complete in this genome):
1) Acetyl-CoA + Oxaloacetate <=> Citrate. Citrate + CoA <=> Acetyl-CoA + H2O + Oxaloacetate (R00351, EC 2.3.3.1, 2.3.3.5). Catalysed by citrate synthase: gltA (CO695_18530); 2-methylcitrate synthase: CO695_10310.
2) Citrate <=> cis-Aconitate. Citrate <=> cis-Aconitate + H2O (R01325, EC 4.2.1.3). Catalysed by aconitate hydratase 2 / 2-methylisocitrate dehydratase: acnB (CO695_10110); aconitate hydratase A / 2-methylisocitrate dehydratase: acnA (CO695_14335).
3) cis-Aconitate <=> Isocitrate. Isocitrate <=> cis-Aconitate + H2O (R01900, EC 4.2.1.3). Catalysed by aconitate hydratase 2 / 2-methylisocitrate dehydratase: acnB; aconitate hydratase A / 2-methylisocitrate dehydratase: acnA.
4) Isocitrate <=> Glyoxylate. Isocitrate <=> Succinate + Glyoxylate (R00479, EC 4.1.3.1). Catalysed by isocitrate/methylisocitrate lyase: CO695_02770.
5) Acetyl-CoA + Glyoxylate => (S)-Malate. Reaction R00472 or R00473 then R10612. No gene is listed for this step.
6) (S)-Malate <=> Oxaloacetate. (S)-Malate + NAD+ <=> Oxaloacetate + NADH + H+ (R00342, EC 1.1.1.37). Catalysed by malate dehydrogenase: CO695_06180.

Pantothenate biosynthesis, valine/L-aspartate => pantothenate (module M00119, complete in this genome):
1) L-Valine <=> 3-Methyl-2-oxobutanoic acid. Reaction R01214 (CO695_05665), as in step 5 of module M00019.
2) 3-Methyl-2-oxobutanoic acid <=> 2-Dehydropantoate. 5,10-Methylenetetrahydrofolate + 3-Methyl-2-oxobutanoic acid + H2O <=> Tetrahydrofolate + 2-Dehydropantoate (R01226, EC 2.1.2.11). Catalysed by 3-methyl-2-oxobutanoate hydroxymethyltransferase: panB (CO695_09220).
3) 2-Dehydropantoate <=> (R)-Pantoate. (R)-Pantoate + NADP+ <=> 2-Dehydropantoate + NADPH + H+ (R02472, EC 1.1.1.169). Catalysed by 2-dehydropantoate 2-reductase: CO695_01300.
4) New starting compound: L-Aspartate <=> beta-Alanine. L-Aspartate <=> beta-Alanine + CO2 (R00489, EC 4.1.1.11, 4.1.1.15). Catalysed by aspartate 1-decarboxylase: panD (CO695_09210); glutamate decarboxylase: CO695_05245.
5) (R)-Pantoate + beta-Alanine <=> Pantothenate. ATP + (R)-Pantoate + beta-Alanine <=> AMP + Diphosphate + Pantothenate (R02473, EC 6.3.2.1). Catalysed by pantoate--beta-alanine ligase: CO695_09215.

Leucine biosynthesis, 2-oxoisovalerate => 2-oxoisocaproate (module M00432, complete in this genome):
1) 3-Methyl-2-oxobutanoic acid + Acetyl-CoA <=> alpha-Isopropylmalate. alpha-Isopropylmalate + CoA <=> Acetyl-CoA + 3-Methyl-2-oxobutanoic acid + H2O (R01213, EC 2.3.3.13). Catalysed by 2-isopropylmalate synthase: CO695_09905.
2) alpha-Isopropylmalate <=> (2R,3S)-3-Isopropylmalate. alpha-Isopropylmalate <=> 2-Isopropylmaleate + H2O (R03968, EC 4.2.1.33). Catalysed by 3-isopropylmalate/(R)-2-methylmalate dehydratase large subunit: leuC (CO695_09895); 3-isopropylmalate/(R)-2-methylmalate dehydratase small subunit: leuD (CO695_09890). Then: (2R,3S)-3-Isopropylmalate <=> 2-Isopropylmaleate + H2O (R04001, EC 4.2.1.33). Catalysed by 3-isopropylmalate/(R)-2-methylmalate dehydratase large subunit: leuC; 3-isopropylmalate/(R)-2-methylmalate dehydratase small subunit: leuD.
3) (2R,3S)-3-Isopropylmalate => 4-Methyl-2-oxopentanoate. (2R,3S)-3-Isopropylmalate + NAD+ <=> (2S)-2-Isopropyl-3-oxosuccinate + NADH + H+ (R04426, EC 1.1.1.85). Catalysed by 3-isopropylmalate dehydrogenase: leuB (CO695_09900). Then: 4-Methyl-2-oxopentanoate + CO2 <=> (2S)-2-Isopropyl-3-oxosuccinate (R01652). Non-enzymatic.

Phenylalanine biosynthesis, chorismate => phenylpyruvate => phenylalanine (module M00024, complete in this genome):
1) Chorismate <=> Prephenate (R01715, EC 5.4.99.5). Catalysed by chorismate mutase / prephenate dehydratase: pheA (CO695_00195); chorismate mutase / prephenate dehydrogenase: tyrA (CO695_00205).
2) Prephenate <=> Phenylpyruvate. Prephenate <=> Phenylpyruvate + H2O + CO2 (R01373, EC 4.2.1.51). Catalysed by chorismate mutase / prephenate dehydratase: pheA.
3) Phenylpyruvate <=> L-Phenylalanine. L-Phenylalanine + 2-Oxoglutarate <=> Phenylpyruvate + L-Glutamate (R00694, EC 2.6.1.1, 2.6.1.57, 2.6.1.9). Catalysed by aspartate aminotransferase: CO695_17305; histidinol-phosphate aminotransferase: CO695_13225, CO695_17980; aromatic-amino-acid transaminase: CO695_02170.

Cysteine biosynthesis, serine => cysteine (module M00021, complete in this genome):
1) L-Serine <=> O-Acetyl-L-serine. L-Serine + Acetyl-CoA <=> O-Acetyl-L-serine + CoA (R00586, EC 2.3.1.30). Catalysed by serine O-acetyltransferase: CO695_04980.
2) O-Acetyl-L-serine + Hydrogen sulfide <=> L-Cysteine. O-Acetyl-L-serine + Hydrogen sulfide <=> L-Cysteine + Acetate (R00897, EC 2.5.1.47). Catalysed by cysteine synthase: cysK (CO695_11335).

C10-C20 isoprenoid biosynthesis, bacteria (module M00364, complete in this genome):
1) Dimethylallyl diphosphate + Isopentenyl diphosphate <=> Geranyl diphosphate. Dimethylallyl diphosphate + Isopentenyl diphosphate <=> Diphosphate + Geranyl diphosphate (R01658, EC 2.5.1.1). Catalysed by farnesyl diphosphate synthase: CO695_01320.
2) Geranyl diphosphate + Isopentenyl diphosphate <=> trans,trans-Farnesyl diphosphate. Geranyl diphosphate + Isopentenyl diphosphate <=> Diphosphate + trans,trans-Farnesyl diphosphate (R02003, EC 2.5.1.10). Catalysed by farnesyl diphosphate synthase: CO695_01320.
3) trans,trans-Farnesyl diphosphate + Isopentenyl diphosphate <=> Geranylgeranyl diphosphate. Reaction R02061. No gene is listed for this step.

Lysine biosynthesis, DAP aminotransferase pathway, aspartate => lysine (module M00527, partly present):
1) L-Aspartate <=> 4-Phospho-L-aspartate. Reaction R00480 (CO695_02710, CO695_01660, metL), as in step 1 of module M00018.
2) 4-Phospho-L-aspartate <=> L-Aspartate 4-semialdehyde. Reaction R02291 (asd), as in step 2 of module M00018.
3) L-Aspartate 4-semialdehyde <=> (2S,4S)-4-Hydroxy-2,3,4,5-tetrahydrodipicolinate. L-Aspartate 4-semialdehyde + Pyruvate <=> (2S,4S)-4-Hydroxy-2,3,4,5-tetrahydrodipicolinate + H2O (R10147, EC 4.3.3.7). Catalysed by 4-hydroxy-tetrahydrodipicolinate synthase: CO695_13450, dapA (CO695_15345).
4) (2S,4S)-4-Hydroxy-2,3,4,5-tetrahydrodipicolinate <=> 2,3,4,5-Tetrahydrodipicolinate. 2,3,4,5-Tetrahydrodipicolinate + NAD+ + H2O <=> (2S,4S)-4-Hydroxy-2,3,4,5-tetrahydrodipicolinate + NADH + H+ (R04198, EC 1.17.1.8). Catalysed by 4-hydroxy-tetrahydrodipicolinate reductase: CO695_01545. Alternatively: 2,3,4,5-Tetrahydrodipicolinate + NADP+ + H2O <=> (2S,4S)-4-Hydroxy-2,3,4,5-tetrahydrodipicolinate + NADPH + H+ (R04199, EC 1.17.1.8). Catalysed by 4-hydroxy-tetrahydrodipicolinate reductase: CO695_01545.
5) 2,3,4,5-Tetrahydrodipicolinate <=> LL-2,6-Diaminoheptanedioate. Reaction R07613. No gene is listed for this step.
6) LL-2,6-Diaminoheptanedioate <=> meso-2,6-Diaminoheptanedioate (R02735, EC 5.1.1.7). Catalysed by diaminopimelate epimerase: CO695_05840.
7) meso-2,6-Diaminoheptanedioate <=> L-Lysine. meso-2,6-Diaminoheptanedioate <=> L-Lysine + CO2 (R00451, EC 4.1.1.20). Catalysed by diaminopimelate decarboxylase: CO695_00425.

Ornithine-ammonia cycle (module M00978, partly present):
1) Ammonia <=> L-Glutamine. ATP + L-Glutamate + Ammonia <=> ADP + Orthophosphate + L-Glutamine (R00253, EC 6.3.1.2). Catalysed by glutamine synthetase: glnA (CO695_03410).
2) L-Glutamine <=> Carbamoyl phosphate. 2 ATP + L-Glutamine + HCO3- + H2O <=> 2 ADP + Orthophosphate + L-Glutamate + Carbamoyl phosphate (R00575, EC 6.3.5.5). Catalysed by carbamoyl-phosphate synthase large subunit: carB (CO695_01535); carbamoyl-phosphate synthase small subunit: CO695_01540.
3) Carbamoyl phosphate <=> L-Citrulline. Carbamoyl phosphate + L-Ornithine <=> Orthophosphate + L-Citrulline (R01398, EC 2.1.3.3). Catalysed by ornithine carbamoyltransferase: argF (CO695_06450).
4) L-Citrulline <=> N-(L-Arginino)succinate. ATP + L-Citrulline + L-Aspartate <=> AMP + Diphosphate + N-(L-Arginino)succinate (R01954, EC 6.3.4.5). Catalysed by argininosuccinate synthase: CO695_05270.
5) N-(L-Arginino)succinate <=> L-Arginine. N-(L-Arginino)succinate <=> Fumarate + L-Arginine (R01086, EC 4.3.2.1). Catalysed by argininosuccinate lyase: CO695_05275.
6) L-Arginine <=> CO2 + Ammonia. Reaction R13308. No gene is listed for this step.

Trehalose biosynthesis, D-glucose-1P => trehalose (module M00565, partly present):
1) D-Glucose 1-phosphate <=> ADP-glucose. ATP + D-Glucose 1-phosphate <=> Diphosphate + ADP-glucose (R00948, EC 2.7.7.27). Catalysed by glucose-1-phosphate adenylyltransferase: glgC (CO695_06680).
2) ADP-glucose <=> Amylose. ADP-glucose + Amylose <=> ADP + Amylose (R02421, EC 2.4.1.21). Catalysed by starch synthase: CO695_06675.
3) Amylose <=> Starch (R02110, EC 2.4.1.18). Catalysed by 1,4-alpha-glucan branching enzyme: CO695_06690.
4) Starch <=> Maltodextrin. Reaction R11261. No gene is listed for this step.
5) Maltodextrin <=> 1-alpha-D-[(1->4)-alpha-D-Glucosyl](n-1)-alpha-D-glucopyranoside. Reaction R01824. No gene is listed for this step.
6) 1-alpha-D-[(1->4)-alpha-D-Glucosyl](n-1)-alpha-D-glucopyranoside <=> alpha,alpha-Trehalose. Reaction R11256. No gene is listed for this step.

dTDP-L-Rha biosynthesis, Glc-1P => dTDP-L-Rha (module M00793, partly present):
1) D-Glucose 1-phosphate <=> dTDP-glucose. dTTP + D-Glucose 1-phosphate <=> Diphosphate + dTDP-glucose (R02328, EC 2.7.7.24). Catalysed by glucose-1-phosphate thymidylyltransferase: rfbA (CO695_05065), rfbA (CO695_05740).
2) dTDP-glucose <=> dTDP-4-oxo-6-deoxy-D-glucose. dTDP-glucose <=> dTDP-4-oxo-6-deoxy-D-glucose + H2O (R06513, EC 4.2.1.46). Catalysed by dTDP-glucose 4,6-dehydratase: CO695_05735.
3) dTDP-4-oxo-6-deoxy-D-glucose <=> dTDP-4-dehydro-beta-L-rhamnose. Reaction R06514. No gene is listed for this step.
4) dTDP-4-dehydro-beta-L-rhamnose <=> dTDP-L-rhamnose. Reaction R02777. No gene is listed for this step.

Further reactions:
  3-Oxo-OPC8-CoA <=> OPC6-CoA. OPC6-CoA + Acetyl-CoA <=> CoA + 3-Oxo-OPC8-CoA (R07891, EC 2.3.1.16). Catalysed by acetyl-CoA acyltransferase: CO695_01995, fadI (CO695_11505).
  3-Oxo-OPC6-CoA <=> OPC4-CoA. OPC4-CoA + Acetyl-CoA <=> CoA + 3-Oxo-OPC6-CoA (R07895, EC 2.3.1.16). Catalysed by acetyl-CoA acyltransferase: CO695_01995, fadI.
  3-Oxo-OPC4-CoA <=> (+)-7-Isojasmonic acid CoA. (+)-7-Isojasmonic acid CoA + Acetyl-CoA <=> CoA + 3-Oxo-OPC4-CoA (R07899, EC 2.3.1.16). Catalysed by acetyl-CoA acyltransferase: CO695_01995, fadI.
  Acetyl-CoA <=> Acetoacetyl-CoA. 2 Acetyl-CoA <=> CoA + Acetoacetyl-CoA (R00238, EC 2.3.1.16). Catalysed by acetyl-CoA acyltransferase: CO695_01995, fadI.
  trans-Anhydromevalonate 5-phosphate <=> Isopentenyl phosphate. trans-Anhydromevalonate 5-phosphate <=> Isopentenyl phosphate + CO2 (R12895, EC 4.1.1.126). Catalysed by flavin prenyltransferase: CO695_11695.
  2-Phosphoglycolate <=> Glycolate. 2-Phosphoglycolate + H2O <=> Glycolate + Orthophosphate (R01334, EC 3.1.3.18). Catalysed by phosphoglycolate phosphatase: CO695_04350.
  Hydrogen peroxide <=> Oxygen. 2 Hydrogen peroxide <=> Oxygen + 2 H2O (R00009, EC 1.11.1.6). Catalysed by catalase: CO695_11880.
  Glycine <=> L-Serine. 5,10-Methylenetetrahydrofolate + Glycine + H2O <=> Tetrahydrofolate + L-Serine (R00945, EC 2.1.2.1). Catalysed by glycine hydroxymethyltransferase: CO695_11145.
  Hydroxypyruvate <=> D-Glycerate. D-Glycerate + NAD+ <=> Hydroxypyruvate + NADH + H+ (R01388, EC 1.1.1.81). Catalysed by glyoxylate/hydroxypyruvate reductase: CO695_15325.
  Hydroxypyruvate <=> D-Glycerate. D-Glycerate + NADP+ <=> Hydroxypyruvate + NADPH + H+ (R01392, EC 1.1.1.79, 1.1.1.81). Catalysed by glyoxylate/hydroxypyruvate reductase: CO695_15325.
  Glycine <=> Ammonia. Glycine + Tetrahydrofolate + NAD+ <=> 5,10-Methylenetetrahydrofolate + Ammonia + CO2 + NADH + H+ (R01221, EC 1.4.1.27). Catalysed by glycine cleavage system P protein (glycine dehydrogenase): CO695_10200; dihydrolipoyl dehydrogenase: lpdA (CO695_10090); glycine cleavage system T protein (aminomethyltransferase): gcvT (CO695_10190); glycine cleavage system H protein: gcvH (CO695_10195).
  D-Fructose 6-phosphate <=> D-Mannose 6-phosphate. D-Mannose 6-phosphate <=> D-Fructose 6-phosphate (R00772, EC 5.3.1.8). Catalysed by mannose-6-phosphate isomerase: CO695_14450.
  L-Galactose <=> L-Galactono-1,4-lactone. L-Galactose + NAD+ <=> L-Galactono-1,4-lactone + NADH + H+ (R07675, EC 1.1.1.122). Catalysed by D-threo-aldose 1-dehydrogenase: CO695_17085.
  Anthraniloyl-CoA <=> 2-Methylquinolin-4-ol. Anthraniloyl-CoA + 2 Malonyl-CoA <=> 2-Methylquinolin-4-ol + 3 CO2 + 3 CoA (R12049, EC 2.3.1.-). Catalysed by acyl carrier protein: CO695_03850, CO695_12605.
  Indoleglycerol phosphate <=> Indole. Indoleglycerol phosphate <=> Indole + D-Glyceraldehyde 3-phosphate (R02340, EC 4.2.1.20). Catalysed by tryptophan synthase alpha chain: CO695_14245; tryptophan synthase beta chain: trpB.
  L-Methionine <=> S-Adenosyl-L-methionine. Orthophosphate + Diphosphate + S-Adenosyl-L-methionine <=> ATP + L-Methionine + H2O (R00177, EC 2.5.1.6). Catalysed by S-adenosylmethionine synthetase: metK (CO695_09850).
  Prephenate <=> L-Arogenate. Oxaloacetate + L-Arogenate <=> L-Aspartate + Prephenate (R01731, EC 2.6.1.57). Catalysed by aromatic-amino-acid transaminase: CO695_02170.
  L-Arogenate <=> L-Phenylalanine. L-Arogenate <=> L-Phenylalanine + H2O + CO2 (R00691, EC 4.2.1.51). Catalysed by chorismate mutase / prephenate dehydratase: pheA.
  L-Glutamate + L-Cysteine => gamma-L-Glutamyl-L-cysteine. ATP + L-Glutamate + L-Cysteine <=> ADP + Orthophosphate + gamma-L-Glutamyl-L-cysteine (R00894, EC 6.3.2.2). Catalysed by glutamate---cysteine ligase: CO695_00255.
  trans,trans-Farnesyl diphosphate <=> di-trans,poly-cis-Undecaprenyl diphosphate. trans,trans-Farnesyl diphosphate + 8 Isopentenyl diphosphate <=> di-trans,poly-cis-Undecaprenyl diphosphate + 8 Diphosphate (R06447, EC 2.5.1.31). Catalysed by undecaprenyl diphosphate synthase: CO695_08720.
  trans,trans-Farnesyl diphosphate <=> all-trans-Octaprenyl diphosphate. trans,trans-Farnesyl diphosphate + 5 Isopentenyl diphosphate <=> all-trans-Octaprenyl diphosphate + 5 Diphosphate (R09248, EC 2.5.1.90). Catalysed by octaprenyl-diphosphate synthase: CO695_06200.
  Acyl-carrier protein + Malonyl-CoA <=> Malonyl-[acyl-carrier protein]. Malonyl-CoA + Acyl-carrier protein <=> CoA + Malonyl-[acyl-carrier protein] (R01626, EC 2.3.1.39). Catalysed by [acyl-carrier-protein] S-malonyltransferase: fabD (CO695_12595).
  Acetyl-CoA <=> Malonyl-CoA. ATP + Acetyl-CoA + HCO3- <=> ADP + Orthophosphate + Malonyl-CoA (R00742, EC 6.4.1.2). Catalysed by acetyl-CoA carboxylase, biotin carboxylase subunit: accC (CO695_07450); acetyl-CoA carboxylase carboxyl transferase subunit alpha: CO695_08775, CO695_14805; acetyl-CoA carboxylase carboxyl transferase subunit beta: CO695_11670; acetyl-CoA carboxylase biotin carboxyl carrier protein: accB (CO695_07455); acetyl-CoA/propionyl-CoA/long-chain acyl-CoA carboxylase, biotin carboxylase, biotin carboxyl carrier protein: CO695_12255.
  Acetate <=> Acetyl-CoA. ATP + Acetate + CoA <=> AMP + Diphosphate + Acetyl-CoA (R00235, EC 6.2.1.1). Catalysed by acetyl-CoA synthetase: acs (CO695_04385).
  Propanoyl-CoA + Acetyl-CoA <=> 2-Methylacetoacetyl-CoA. Propanoyl-CoA + Acetyl-CoA <=> CoA + 2-Methylacetoacetyl-CoA (R00927, EC 2.3.1.16). Catalysed by acetyl-CoA acyltransferase: CO695_01995, fadI.
  Malonyl-CoA <=> Dodecanoyl-[acyl-carrier protein]. Malonyl-CoA + Acetyl-CoA <=> Dodecanoyl-[acyl-carrier protein] (R11671). Catalysed by 3-oxoacyl-[acyl-carrier protein] reductase: fabG (CO695_12600), CO695_12740; [acyl-carrier-protein] S-malonyltransferase: fabD.
  4-Hydroxybenzoyl-CoA <=> 4-Hydroxybenzoate. 4-Hydroxybenzoyl-CoA + H2O <=> 4-Hydroxybenzoate + CoA (R01301, EC 3.1.2.23). Catalysed by 4-hydroxybenzoyl-CoA thioesterase: CO695_02400.
  L-Aspartate <=> Oxaloacetate. L-Aspartate + 2-Oxoglutarate <=> Oxaloacetate + L-Glutamate (R00355, EC 2.6.1.1). Catalysed by aspartate aminotransferase: CO695_17305.
  Oxaloacetate <=> Phosphoenolpyruvate. ATP + Oxaloacetate <=> ADP + Phosphoenolpyruvate + CO2 (R00341, EC 4.1.1.49). Catalysed by phosphoenolpyruvate carboxykinase (ATP): pckA (CO695_04275).
  Pyruvate <=> Phosphoenolpyruvate. ATP + Pyruvate + H2O <=> AMP + Phosphoenolpyruvate + Orthophosphate (R00199, EC 2.7.9.2). Catalysed by pyruvate, water dikinase: CO695_15945.
  Pyruvate <=> Phosphoenolpyruvate. ATP + Pyruvate <=> ADP + Phosphoenolpyruvate (R00200, EC 2.7.1.40). Catalysed by pyruvate kinase: pyk (CO695_15150), CO695_15880.
  Pyruvate <=> Acetyl-CoA. Pyruvate + CoA + NAD+ <=> Acetyl-CoA + CO2 + NADH + H+ (R00209, EC 1.2.1.104). Catalysed by pyruvate dehydrogenase E1 component: aceE (CO695_10080); dihydrolipoyl dehydrogenase: lpdA; pyruvate dehydrogenase E2 component (dihydrolipoyllysine-residue acetyltransferase): aceF (CO695_10085).
  4-Coumarate <=> 4-Hydroxystyrene. 4-Coumarate <=> 4-Hydroxystyrene + CO2 (R02952, EC 4.1.1.102). Catalysed by flavin prenyltransferase: CO695_11695.
  L-Tyrosine <=> 3-(4-Hydroxyphenyl)pyruvate. L-Tyrosine + 2-Oxoglutarate <=> 3-(4-Hydroxyphenyl)pyruvate + L-Glutamate (R00734, EC 2.6.1.1, 2.6.1.57, 2.6.1.9). Catalysed by aspartate aminotransferase: CO695_17305; histidinol-phosphate aminotransferase: CO695_13225, CO695_17980; aromatic-amino-acid transaminase: CO695_02170.
  Dimethylallyl diphosphate <=> tRNA containing 6-isopentenyladenosine. Dimethylallyl diphosphate + tRNA adenine <=> Diphosphate + tRNA containing 6-isopentenyladenosine (R01122, EC 2.5.1.75). Catalysed by tRNA dimethylallyltransferase: CO695_06005.
  Dimethylallyl diphosphate <=> 1-Hydroxy-2-methyl-2-butenyl 4-diphosphate. Dimethylallyl diphosphate + 2 Oxidized ferredoxin + H2O <=> 1-Hydroxy-2-methyl-2-butenyl 4-diphosphate + 2 Reduced ferredoxin + 2 H+ (R08210, EC 1.17.7.4). Catalysed by 4-hydroxy-3-methylbut-2-en-1-yl diphosphate reductase: CO695_01550.
  L-Valine <=> 3-Methyl-2-oxobutanoic acid. L-Valine + Pyruvate <=> 3-Methyl-2-oxobutanoic acid + L-Alanine (R01215, EC 2.6.1.66). Catalysed by valine--pyruvate aminotransferase: CO695_03310; alanine-synthesizing transaminase: CO695_11765.
  2-Oxoglutarate <=> Succinyl-CoA. 2-Oxoglutarate + CoA + NAD+ <=> Succinyl-CoA + CO2 + NADH + H+ (R08549, EC 1.2.1.105). Catalysed by 2-oxoglutarate dehydrogenase E1 component: CO695_18505; dihydrolipoyl dehydrogenase: lpdA; 2-oxoglutarate dehydrogenase E2 component (dihydrolipoamide succinyltransferase): CO695_18500.
  L-Glutamate <=> 2-Oxoglutarate. 2 L-Glutamate + NADP+ <=> L-Glutamine + 2-Oxoglutarate + NADPH + H+ (R00114, EC 1.4.1.13). Catalysed by glutamate synthase (NADPH) small chain: CO695_07665.
  L-Glutamate <=> L-Glutamyl 5-phosphate. ATP + L-Glutamate <=> ADP + L-Glutamyl 5-phosphate (R00239, EC 2.7.2.11). Catalysed by glutamate 5-kinase: CO695_00320.
  L-Glutamate <=> N-Acetyl-L-glutamate. Acetyl-CoA + L-Glutamate <=> CoA + N-Acetyl-L-glutamate (R00259, EC 2.3.1.1). Catalysed by amino-acid N-acetyltransferase: CO695_08240.
  N-Acetyl-L-glutamate <=> N-Acetyl-L-glutamate 5-phosphate. ATP + N-Acetyl-L-glutamate <=> ADP + N-Acetyl-L-glutamate 5-phosphate (R02649, EC 2.7.2.8). Catalysed by acetylglutamate kinase: argB (CO695_05265).
  Uroporphyrinogen I <=> Coproporphyrinogen I. Uroporphyrinogen I <=> Coproporphyrinogen I + 4 CO2 (R04972, EC 4.1.1.37). Catalysed by uroporphyrinogen decarboxylase: CO695_02835.
  Heme <=> Heme O. Heme + H2O + trans,trans-Farnesyl diphosphate <=> Heme O + Diphosphate (R07411, EC 2.5.1.141). Catalysed by heme o synthase: CO695_01285.
  3-Phospho-D-glycerate <=> 3-Phospho-D-glyceroyl phosphate. ATP + 3-Phospho-D-glycerate <=> ADP + 3-Phospho-D-glyceroyl phosphate (R01512, EC 2.7.2.3). Catalysed by phosphoglycerate kinase: pgk (CO695_01085).
  3-Phospho-D-glycerate <=> 3-Phosphonooxypyruvate. 3-Phospho-D-glycerate + NAD+ <=> 3-Phosphonooxypyruvate + NADH + H+ (R01513, EC 1.1.1.95). Catalysed by D-3-phosphoglycerate dehydrogenase / 2-oxoglutarate reductase: CO695_10150.
  L-Serine <=> Pyruvate. L-Serine <=> Pyruvate + Ammonia (R00220, EC 4.3.1.17, 4.3.1.19). Catalysed by L-serine dehydratase: CO695_13900, CO695_17945; threonine dehydratase: ilvA (CO695_05675).
  L-Serine <=> O-Phospho-L-serine. O-Phospho-L-serine + H2O <=> L-Serine + Orthophosphate (R00582, EC 3.1.3.3). Catalysed by phosphoserine phosphatase: serB (CO695_01735).
  O-Phospho-L-serine <=> 3-Phosphonooxypyruvate. O-Phospho-L-serine + 2-Oxoglutarate <=> 3-Phosphonooxypyruvate + L-Glutamate (R04173, EC 2.6.1.52). Catalysed by phosphoserine aminotransferase: CO695_17425.
  L-Cystathionine <=> L-Homocysteine. L-Cystathionine + H2O <=> L-Homocysteine + Ammonia + Pyruvate (R01286, EC 4.4.1.13). Catalysed by cysteine-S-conjugate beta-lyase: CO695_01520.
  L-Homocysteine <=> L-Methionine. 5-Methyltetrahydrofolate + L-Homocysteine <=> Tetrahydrofolate + L-Methionine (R00946, EC 2.1.1.13). Catalysed by 5-methyltetrahydrofolate--homocysteine methyltransferase: CO695_02730.
  2-(2'-Methylthio)ethylmalic acid <=> 3-(2'-Methylthio)ethylmalic acid (R08620, EC 4.2.1.170). Catalysed by 3-isopropylmalate/(R)-2-methylmalate dehydratase large subunit: leuC.
  2-Oxo-5-methylthiopentanoic acid <=> Homomethionine. 2-Oxo-5-methylthiopentanoic acid + L-Amino acid <=> Homomethionine + 2-Oxo acid (R08622, EC 2.6.1.-). Catalysed by branched-chain amino acid aminotransferase: CO695_05665.
  L-Homocysteine <=> L-Methionine. 5-Methyltetrahydropteroyltri-L-glutamate + L-Homocysteine <=> Tetrahydropteroyltri-L-glutamate + L-Methionine (R04405, EC 2.1.1.14). Catalysed by 5-methyltetrahydropteroyltriglutamate--homocysteine methyltransferase: CO695_02110, CO695_10430.
  D-Glycerate <=> 2-Phospho-D-glycerate. D-Glycerate + ATP <=> 2-Phospho-D-glycerate + ADP (R08572, EC 2.7.1.165). Catalysed by glycerate 2-kinase: CO695_06995.
  2-Phospho-D-glycerate <=> Phosphoenolpyruvate. 2-Phospho-D-glycerate <=> Phosphoenolpyruvate + H2O (R00658, EC 4.2.1.11). Catalysed by enolase 1/2/3: CO695_09300.
  2-Phospho-D-glycerate <=> 3-Phospho-D-glycerate (R01518, EC 5.4.2.11). Catalysed by 2,3-bisphosphoglycerate-dependent phosphoglycerate mutase: CO695_18370; 2,3-bisphosphoglycerate-dependent phosphoglycerate mutase: CO695_01690.
  Ammonia <=> Carbamoyl phosphate. ATP + Ammonia + HCO3- <=> ADP + Carbamoyl phosphate + H2O (R00150, EC 2.7.2.2). Catalysed by carbamate kinase: CO695_10415.
  Ammonia <=> L-Glutamine. L-Glutamine + H2O <=> L-Glutamate + Ammonia (R00256, EC 3.5.1.2, 6.3.5.5). Catalysed by glutaminase: CO695_00510; carbamoyl-phosphate synthase large subunit: carB; carbamoyl-phosphate synthase small subunit: CO695_01540.
  L-Proline <=> (S)-1-Pyrroline-5-carboxylate. L-Proline + NAD+ <=> (S)-1-Pyrroline-5-carboxylate + NADH + H+ (R01248, EC 1.5.1.2). Catalysed by pyrroline-5-carboxylate reductase: CO695_00480.
  L-Proline <=> (S)-1-Pyrroline-5-carboxylate. L-Proline + NADP+ <=> (S)-1-Pyrroline-5-carboxylate + NADPH + H+ (R01251, EC 1.5.1.2). Catalysed by pyrroline-5-carboxylate reductase: CO695_00480.
  L-Proline <=> (S)-1-Pyrroline-5-carboxylate. L-Proline + Quinone <=> (S)-1-Pyrroline-5-carboxylate + Hydroquinone (R01253, EC 1.5.5.2). Catalysed by RHH-type transcriptional regulator, proline utilization regulon repressor / proline dehydrogenase / delta 1-pyrroline-5-carboxylate dehydrogenase: putA (CO695_16800).
  ATP + Glycerol <=> ADP + sn-Glycerol 3-phosphate (R00847, EC 2.7.1.30). Catalysed by glycerol kinase: glpK (CO695_05150), CO695_09410.
  Phosphatidate <=> CDP-diacylglycerol. CDP-diacylglycerol + H2O <=> CMP + Phosphatidate (R01797, EC 3.6.1.26). Catalysed by CDP-diacylglycerol pyrophosphatase: CO695_06070.
  CDP-diacylglycerol <=> Phosphatidylserine. CDP-diacylglycerol + L-Serine <=> CMP + Phosphatidylserine (R01800, EC 2.7.8.8). Catalysed by CDP-diacylglycerol---serine O-phosphatidyltransferase: pssA (CO695_00130).
  Phosphatidylserine <=> Phosphatidylethanolamine. Phosphatidylserine <=> Phosphatidylethanolamine + CO2 (R02055, EC 4.1.1.65). Catalysed by phosphatidylserine decarboxylase: psd (CO695_05950).
